One carbon pool by folate in Alistipes shahii WAL 8301
Subsystem of Path2Models BMID000000142079, a genome-scale metabolic model of Alistipes shahii WAL 8301. It holds 20 reactions and 10 genes.
The model assigns no subsystems; reactions are grouped by the KEGG pathway of their KEGG reaction, so a group may be only a fragment of its pathway. Arrows are two-way because the pipeline did not curate directions.

reaction | equation | compartment | EC | gene rule | PMID
5,10-Methylenetetrahydrofolate:glycine hydroxymethyltransferase | (6R)-5,10-methylenetetrahydrofolate + H2O + glycine ⇌ L-serine + (6S)-5,6,7,8-tetrahydrofolate | intracellular | 2.1.2.1 | AL1_05020 or AL1_21600 | -
10-Formyltetrahydrofolate:5'-phosphoribosylglycinamide formyltransferase | H(+) + N(2)-formyl-N(1)-(5-phospho-D-ribosyl)glycinamide(2-) + (6S)-5,6,7,8-tetrahydrofolate ⇌ 10-formyltetrahydrofolate(2-) + N(1)-(5-phospho-D-ribosyl)glycinamide(1-) | intracellular | 2.1.2.2 | AL1_04830 or AL1_30730 | -
5,10-Methenyltetrahydrofolate 5-hydrolase (decyclizing) | H2O + (6R)-5,10-methenyltetrahydrofolate ⇌ H(+) + 10-formyltetrahydrofolate(2-) | intracellular | 3.5.4.9, 6.3.4.3 | AL1_30700 | -
10-Formyltetrahydrofolate:L-methionyl-tRNA N-formyltransferase | (6S)-5,6,7,8-tetrahydrofolate + N-formylmethionyl-tRNA(fMet) ⇌ 10-formyltetrahydrofolate(2-) + Met-tRNA(Met) | intracellular | 2.1.2.9 | AL1_06860 | -
Formate:tetrahydrofolate ligase (ADP-forming) | ATP + formate + (6S)-5,6,7,8-tetrahydrofolate ⇌ 10-formyltetrahydrofolate(2-) + ADP + phosphate | intracellular | 3.5.4.9, 6.3.4.3 | AL1_04830 or AL1_30730 | -
10-Formyltetrahydrofolate:5'-phosphoribosyl-5-amino-4-imidazolecarboxamide formyltransferase | 10-formyltetrahydrofolate(2-) + 5-amino-1-(5-phospho-D-ribosyl)imidazole-4-carboxamide(2-) ⇌ 5-formamido-1-(5-phospho-D-ribosyl)imidazole-4-carboxamide(2-) + (6S)-5,6,7,8-tetrahydrofolate | intracellular | 2.1.2.3 | AL1_04830 or AL1_30730 | -
S-aminomethyldihydrolipoylprotein:(6S)-tetrahydrofolate aminomethyltransferase (ammonia-forming) | NH4(+) + dihydrolipoylprotein + (6R)-5,10-methylenetetrahydrofolate ⇌ (6S)-5,6,7,8-tetrahydrofolate + S(8)-aminomethyldihydrolipoylprotein | intracellular | 2.1.2.10 | AL1_21600 or AL1_05020 | -
5-Methyltetrahydrofolate:L-homocysteine S-methyltransferase | L-methionine zwitterion + (6S)-5,6,7,8-tetrahydrofolate ⇌ homocysteine zwitterion + 5-methyltetrahydrofolate(2-) | intracellular | 2.1.1.13, 2.1.1.14 | AL1_25320 | -
5-methyltetrahydrofolate:NADP+ oxidoreductase | H(+) + (6R)-5,10-methylenetetrahydrofolate + NADPH ⇌ 5-methyltetrahydrofolate(2-) + NADP(+) | intracellular | 1.5.1.20, 1.7.99.5 | AL1_25310 | -
5-methyltetrahydrofolate:NAD+ oxidoreductase | H(+) + NADH(2-) + (6R)-5,10-methylenetetrahydrofolate ⇌ 5-methyltetrahydrofolate(2-) + NAD(+) | intracellular | 1.5.1.20 | AL1_25310 | -
5-methyltetrahydrofolate:ferredoxin oxidoreductase | 2 H(+) + 2 reduced ferredoxin + (6R)-5,10-methylenetetrahydrofolate ⇌ 2 oxidized ferredoxin + 5-methyltetrahydrofolate(2-) | intracellular | 1.5.7.1 | AL1_25310 | -
5,10-methylenetetrahydrofolate:NAD+ oxidoreductase | (6R)-5,10-methylenetetrahydrofolate + NAD(+) ⇌ NADH(2-) + (6R)-5,10-methenyltetrahydrofolate | intracellular | 1.5.1.15, 1.5.1.5 | AL1_30700 | -
R04326 | H2O + N(1)-(5-phospho-D-ribosyl)glycinamide(1-) + (6R)-5,10-methenyltetrahydrofolate ⇌ 2 H(+) + N(2)-formyl-N(1)-(5-phospho-D-ribosyl)glycinamide(2-) + (6S)-5,6,7,8-tetrahydrofolate | intracellular | 2.1.2.2 | AL1_04830 or AL1_30730 | -
5-Formiminotetrahydrofolate:L-glutamate N-formiminotransferase | L-glutamate + 5-formimidoyltetrahydrofolate(2-) ⇌ N-formimidoyl-L-glutamate(1-) + (6S)-5,6,7,8-tetrahydrofolate | intracellular | 2.1.2.5, 4.3.1.4 | AL1_04570 | -
5-Formyltetrahydrofolate:L-glutamate N-formiminotransferase | H(+) + N-formyl-L-glutamate(2-) + (6S)-5,6,7,8-tetrahydrofolate ⇌ L-glutamate + 5-Formyltetrahydrofolate | intracellular | 2.1.2.5 | AL1_04570 | -
5-Formyltetrahydrofolate cyclo-ligase (ADP-forming) | H(+) + ATP + 5-Formyltetrahydrofolate ⇌ H(+) + (6R)-5,10-methenyltetrahydrofolate + ADP + phosphate | intracellular | 6.3.3.2 | AL1_31800 | -
5-Formiminotetrahydrofolate ammonia-lyase (cyclizing) | 2 H(+) + 5-formimidoyltetrahydrofolate(2-) ⇌ NH4(+) + (6R)-5,10-methenyltetrahydrofolate | intracellular | 4.3.1.4 | AL1_04570 | -
5,10-methylenetetrahydrofolate:NADP+ oxidoreductase | (6R)-5,10-methylenetetrahydrofolate + NADP(+) ⇌ (6R)-5,10-methenyltetrahydrofolate + NADPH | intracellular | 1.5.1.5 | AL1_30700 | -
S-Aminomethyldihydrolipoylprotein:(6S)-tetrahydrofolate aminomethyltransferase (ammonia-forming) | H2O + (6R)-5,10-methenyltetrahydrofolate ⇌ H(+) + 5-Formyltetrahydrofolate | intracellular | 2.1.2.10 | AL1_21600 | -
5,10-Methylenetetrahydrofolate:D-alanine 2-hydroxymethyltransferase | D-alanine zwitterion + (6R)-5,10-methylenetetrahydrofolate + H2O ⇌ 2-methylserine zwitterion + (6S)-5,6,7,8-tetrahydrofolate | intracellular | 2.1.2.7 | AL1_05020 or AL1_21600 | -

Genes: AL1_04830, AL1_30730, AL1_05020, AL1_21600, AL1_25320, AL1_04570, AL1_25310, AL1_30700, AL1_31800, AL1_06860